A KEGG organism pathway
Organism: Staphylococcus aureus subsp. aureus 6850 (MSSA) (Prokaryotes > Bacteria > Bacilli > Staphylococcus)
Projected from a reference pathway through KEGG orthologs, so not all of it need apply to this organism.

Genes:
  ddl (RSAU_001922): D-alanyl-alanine synthetase A [K01921; EC 6.3.2.4]
  alr (RSAU_001278): alanine racemase [K01775; EC 5.1.1.1]
  alr2 (RSAU_001910): alanine racemase [K01775; EC 5.1.1.1]
  murF (RSAU_001921): UDP-N-acetylmuramoylalanyl-D-glutamyl-2,6-diaminopimelate-D-alanyl-D-alanyl ligase, putative [K01929; EC 6.3.2.10]
  mraY (RSAU_001063): phospho-N-acetylmuramoyl pentapeptide transferase [K01000; EC 2.7.8.13]
  murG (RSAU_001297): UDP-N-acetylglucosamine--N-acetylmuramyl-(pentapeptide) pyrophosphoryl-undecaprenol N-acetylglucosamine transferase [K02563; EC 2.4.1.227]

This pathway is Vancomycin resistance - Staphylococcus aureus subsp. aureus 6850 (MSSA).
KEGG pathway saue01502
Class: Human Diseases > Drug resistance: antimicrobial

Vancomycin (VCM) is a glycopeptide antibiotic agent that inhibits the synthesis of peptidolgycan in the production of bacterial cell walls. It is active in most Gram-positive bacteria and acts by binding to the D-Ala-D-Ala C-terminus of pentapeptide, thus blocking the addition of subunits to the peptidoglycan backbone. The resistance to VCM was first described among enterococci in the late 1980s in Europe. Subsequently, vancomycin-resistant enteococci (VRE) have been observed in many countries. The genes encoding resistance are carried on plasmids that can tranfer themselves from cell to cell and on tranponsons that can jump from plamids to the chromosome. Up to now, at least six resistance operon types are characterized, namely VanA, VanB, VanC, VanD, VanE and VanG. The VanA and VanB operons are detected on plasmids or in the chromosome, whereas the rest are found in the chromosome. In addition, Streptomyces, which is non-pathogenic, non-glycopeptide-producing actinomycete, also shows high-level resistance to VCM. In Streptomyces, novel genes (vanK and vanJ) are characterized with no counterparts found in the resistance clusters of pathogenic bacteria. The expression of vancomycin resistance pathway is induced by the VanS-VanR two component system, and D-Ala-D-Lac or D-Ala-D-Ser dipsipeptides are formed in place of D-Ala-D-Ala dipeptide. Thus, VCM cannot bind to pentadepsipeptide[D-Lac] or pentadepsipeptide[D-Ser]. The D-Ala-D-Lac variation shows high levels of resistance to VCM, especially in VanA type, wheras the D-Ala-D-Ser variation shows low levels of resistance. The modified pepidoglycan can interact with cross-linking enzymes (PBPs), thus cell wall is successfully formed.

Related pathways:
  Peptidoglycan biosynthesis
